SRR9219846.asm1 (Gibbons-Lab/2021_microbiome_course_data): Pyrimidine metabolism
Organism: an organism or community that the file does not name
8 reactions and 7 genes.
The model file names no subsystems; reactions are grouped by the subsystem or pathway that their identifiers have in BiGG, VMH, KEGG or MetaCyc, so a group may be only a fragment of its pathway.

1. DCTP deaminase, EC 3.5.4.13
   CTP + H2O + H+ -> Ammonium + UTP  (cytosol)
   Genes: k141_215_26

2. Nucleoside-triphosphatase (UTP), EC 3.1.3.2, 3.6.1.15, 3.6.1.39, 3.6.1.5
   H2O + UTP -> H+ + Phosphate + UDP  (cytosol)
   Genes: k141_252_1

3. RNTR4_2
   Reduced FMN + UTP -> DUTP + FMN C17H19N4O9P + H2O  (cytosol)
   Genes: k141_216_13

4. Pyrimidine-nucleoside phosphorylase (cytosine), EC 2.4.2.2
   Cytosine + Alpha-D-Ribose 1-phosphate <-> Cytidine + Phosphate  (cytosol)
   Genes: k141_185_30

5. ITP:cytidine 5'-phosphotransferase, EC 2.7.1.48
   Cytidine + ITP -> CMP + H+ + IDP  (cytosol)
   Genes: k141_215_25

6. Pyruvate kinase(5), EC 2.7.1.40
   H+ + IDP + Phosphoenolpyruvate -> ITP + Pyruvate  (cytosol)
   Genes: k141_258_20 or k141_270_71

7. Uridine kinase (ITP:Uridine), EC 2.7.1.48
   ITP + Uridine -> H+ + IDP + UMP  (cytosol)
   Genes: k141_215_25

8. RNTR3_2
   CTP + Reduced FMN -> DCTP + FMN C17H19N4O9P + H2O  (cytosol)
   Genes: k141_216_13